bin_7_acI-B2_SEED_model (joshamilton/Hamilton_acI_2017): Fatty acid biosynthesis
Organism: an organism or community that the file does not name
25 reactions and 13 genes.
The model file names no subsystems; reactions are grouped by the subsystem or pathway that their identifiers have in BiGG, VMH, KEGG or MetaCyc, so a group may be only a fragment of its pathway.

reaction | equation | compartment | EC | gene rule | PMID
rxn05328_c0: Hexadecanoyl-[acyl-carrier protein]:malonyl-CoA | H+ + NADH + (2E)-Hexadecenoyl-[acp] => hexadecanoyl-acp + NAD | cytosol_0 | 1.3.1.9 | bin_7_acI-B2_CDS_3679 | -
rxn05458_c0: hexadecanoyl-ACP:[acyl-carrier-protein] transferase | hexadecanoyl-acp + CoA <=> Palmitoyl-CoA + ACP | cytosol_0 | 2.3.1.2 | bin_7_acI-B2_CDS_1784 or bin_7_acI-B2_CDS_3842 | -
rxn05465_c0: malonyl-ACP:[acyl-carrier-protein] transferase | ACP + Malonyl-CoA <=> Malonyl-acyl-carrierprotein- + CoA | cytosol_0 | 2.3.1.39 | bin_7_acI-B2_CDS_1784 or bin_7_acI-B2_CDS_3842 | -
rxn05346_c0: butyryl-[acyl-carrier protein]:malonyl-[acyl-carrier-protein] | Butyryl-ACP + H+ + Malonyl-acyl-carrierprotein- => ACP + CO2 + 3-Oxohexanoyl-[acp] | cytosol_0 | 2.3.1.86 | bin_7_acI-B2_CDS_3844 and unknown gene | -
rxn05337_c0: (3R)-3-Hydroxyhexanoyl-[acyl-carrier-protein]:NADP+ oxidoreductase | NADP + D-3-Hydroxyhexanoyl-[acp] <=> H+ + 3-Oxohexanoyl-[acp] + NADPH | cytosol_0 | 2.3.1.86 | bin_7_acI-B2_CDS_2575 or bin_7_acI-B2_CDS_2414 or bin_7_acI-B2_CDS_3094 or bin_7_acI-B2_CDS_3678 or bin_7_acI-B2_CDS_3742 or bin_7_acI-B2_CDS_2513 | -
rxn05349_c0: acetyl-CoA:[acyl-carrier-protein] S-acetyltransferase | ACP + Acetyl-CoA <=> CoA + Acetyl-ACP | cytosol_0 | 2.3.1.86 | bin_7_acI-B2_CDS_3844 and unknown gene | -
rxn05347_c0: Acyl-[acyl-carrier-protein]:malonyl-[acyl-carrier-protein] | H+ + Malonyl-acyl-carrierprotein- + Acetyl-ACP => ACP + CO2 + Acetoacetyl-ACP | cytosol_0 | 2.3.1.86 | bin_7_acI-B2_CDS_3844 and unknown gene | -
rxn05339_c0: (3R)-3-Hydroxybutanoyl-[acyl-carrier protein]:NADP+ oxidoreductase | NADP + (R)-3-Hydroxybutanoyl-[acyl-carrier protein] <=> H+ + Acetoacetyl-ACP + NADPH | cytosol_0 | 2.3.1.86 | bin_7_acI-B2_CDS_2575 or bin_7_acI-B2_CDS_2414 or bin_7_acI-B2_CDS_3094 or bin_7_acI-B2_CDS_3678 or bin_7_acI-B2_CDS_3742 or bin_7_acI-B2_CDS_2513 | -
rxn05350_c0: hexanoyl-[acyl-carrier protein]:malonyl-[acyl-carrier-protein] | H+ + Hexanoyl-ACP + Malonyl-acyl-carrierprotein- => ACP + CO2 + 3-oxooctanoyl-acp | cytosol_0 | 2.3.1.86 | bin_7_acI-B2_CDS_3844 and unknown gene | -
rxn05341_c0: (3R)-3-Hydroxyoctanoyl-[acyl-carrier-protein]:NADP+ oxidoreductase | (R)-3-Hydroxyoctanoyl-[acyl-carrier protein] + NADP <=> H+ + 3-oxooctanoyl-acp + NADPH | cytosol_0 | 2.3.1.86 | bin_7_acI-B2_CDS_2575 or bin_7_acI-B2_CDS_2414 or bin_7_acI-B2_CDS_3094 or bin_7_acI-B2_CDS_3678 or bin_7_acI-B2_CDS_3742 or bin_7_acI-B2_CDS_2513 | -
rxn05345_c0: dodecanoyl-[acyl-carrier-protein]:malonyl-[acyl-carrier-protein] | H+ + Malonyl-acyl-carrierprotein- + Dodecanoyl-ACP => ACP + CO2 + 3-oxotetradecanoyl-acp | cytosol_0 | 2.3.1.86 | bin_7_acI-B2_CDS_3844 and unknown gene | -
rxn05342_c0: (3R)-3-Hydroxytetradecanoyl-[acyl-carrier-protein]:NADP+ | HMA + NADP <=> H+ + 3-oxotetradecanoyl-acp + NADPH | cytosol_0 | 2.3.1.86 | bin_7_acI-B2_CDS_2575 or bin_7_acI-B2_CDS_2414 or bin_7_acI-B2_CDS_3094 or bin_7_acI-B2_CDS_3678 or bin_7_acI-B2_CDS_3742 or bin_7_acI-B2_CDS_2513 | -
rxn05348_c0: Decanoyl-[acyl-carrier protein]:malonyl-[acyl-carrier-protein] | Decanoyl-ACP + H+ + Malonyl-acyl-carrierprotein- => 3-oxododecanoyl-acp + ACP + CO2 | cytosol_0 | 2.3.1.86 | bin_7_acI-B2_CDS_3844 and unknown gene | -
rxn05340_c0: (3R)-3-Hydroxydodecanoyl-[acyl-carrier-protein]:NADP+ oxidoreductase | NADP + D-3-Hydroxydodecanoyl-[acp] <=> 3-oxododecanoyl-acp + H+ + NADPH | cytosol_0 | 2.3.1.86 | bin_7_acI-B2_CDS_2575 or bin_7_acI-B2_CDS_2414 or bin_7_acI-B2_CDS_3094 or bin_7_acI-B2_CDS_3678 or bin_7_acI-B2_CDS_3742 or bin_7_acI-B2_CDS_2513 | -
rxn05344_c0: Tetradecanoyl-[acyl-carrier protein]:malonyl-[acyl-carrier-protein] | H+ + Malonyl-acyl-carrierprotein- + Myristoyl-ACP => ACP + 3-oxohexadecanoyl-acp + CO2 | cytosol_0 | 2.3.1.86 | bin_7_acI-B2_CDS_3844 and unknown gene | -
rxn05336_c0: (3R)-3-Hydroxypalmitoyl-[acyl-carrier-protein]:NADP+ oxidoreductase | R-3-hydroxypalmitoyl-acyl-carrierprotein- + NADP <=> 3-oxohexadecanoyl-acp + H+ + NADPH | cytosol_0 | 2.3.1.86 | bin_7_acI-B2_CDS_2575 or bin_7_acI-B2_CDS_2414 or bin_7_acI-B2_CDS_3094 or bin_7_acI-B2_CDS_3678 or bin_7_acI-B2_CDS_3742 or bin_7_acI-B2_CDS_2513 | -
rxn05343_c0: Octanoyl-[acyl-carrier protein]:malonyl-[acyl-carrier-protein] | H+ + Malonyl-acyl-carrierprotein- + Octanoyl-ACP => ACP + CO2 + 3-oxodecanoyl-acp | cytosol_0 | 2.3.1.86 | bin_7_acI-B2_CDS_3844 and unknown gene | -
rxn05338_c0: (3R)-3-Hydroxydecanoyl-[acyl-carrier-protein]:NADP+ oxidoreductase | (R)-3-Hydroxydecanoyl-[acyl-carrier protein] + NADP <=> H+ + 3-oxodecanoyl-acp + NADPH | cytosol_0 | 2.3.1.86 | bin_7_acI-B2_CDS_2575 or bin_7_acI-B2_CDS_2414 or bin_7_acI-B2_CDS_3094 or bin_7_acI-B2_CDS_3678 or bin_7_acI-B2_CDS_3742 or bin_7_acI-B2_CDS_2513 | -
rxn05324_c0: Dodecanoyl-[acyl-carrier protein]:malonyl-CoA | H+ + (2E)-Dodecenoyl-[acp] + NADH => Dodecanoyl-ACP + NAD | cytosol_0 | 1.3.1.9 | bin_7_acI-B2_CDS_3679 | -
rxn05322_c0: Butyryl-[acyl-carrier protein]:malonyl-CoA | H+ + NADH + But-2-enoyl-[acyl-carrier protein] => Butyryl-ACP + NAD | cytosol_0 | 1.3.1.9 | bin_7_acI-B2_CDS_3679 | -
rxn05325_c0: Octanoyl-[acyl-carrier protein]:malonyl-CoA | (2E)-Octenoyl-[acp] + H+ + NADH => Octanoyl-ACP + NAD | cytosol_0 | 1.3.1.9 | bin_7_acI-B2_CDS_3679 | -
rxn05323_c0: Tetradecanoyl-[acyl-carrier protein]:malonyl-CoA | H+ + (2E)-Tetradecenoyl-[acp] + NADH => NAD + Myristoyl-ACP | cytosol_0 | 1.3.1.9 | bin_7_acI-B2_CDS_3679 | -
rxn05326_c0: Hexanoyl-[acyl-carrier protein]:malonyl-CoA | H+ + NADH + (2E)-Hexenoyl-[acp] => Hexanoyl-ACP + NAD | cytosol_0 | 1.3.1.9 | bin_7_acI-B2_CDS_3679 | -
rxn00947_c0: Palmitate:CoA ligase (AMP-forming) | H+ + ATP + Palmitate + CoA => Palmitoyl-CoA + AMP + PPi | cytosol_0 | 6.2.1.3 | bin_7_acI-B2_CDS_3478 or bin_7_acI-B2_CDS_2259 or bin_7_acI-B2_CDS_2379 | -
rxn05327_c0: Decanoyl-[acyl-carrier protein]:malonyl-CoA | (2E)-Decenoyl-[acp] + H+ + NADH => Decanoyl-ACP + NAD | cytosol_0 | 1.3.1.9 | bin_7_acI-B2_CDS_3679 | -